zhow (y1zh2/the-GEM-of-Kosakonia): Glutamate metabolism
Organism: an organism or community that the file does not name
6 reactions and 9 genes.
The model file names no subsystems; reactions are grouped by the subsystem or pathway that their identifiers have in BiGG, VMH, KEGG or MetaCyc, so a group may be only a fragment of its pathway.

1. Glutamine synthetase, EC 6.3.1.2
   ATP + L-Glutamate + Ammonium => ADP + L-Glutamine + H+ + Phosphate  (cytosol)
   Genes: orf04247

2. Glutaminase, EC 1.4.1.13, 1.4.7.1, 3.5.1.2, 3.5.1.38, 4.3.3.6, 6.3.4.2, 6.3.5.2, 6.3.5.4, 6.3.5.5
   L-Glutamine + H2O => L-Glutamate + Ammonium  (cytosol)
   Genes: orf01875 or orf02334

3. Glutamate Decarboxylase, EC 4.1.1.15
   L-Glutamate + H+ => 4-Aminobutanoate + CO2  (cytosol)
   Genes: orf00060

4. Glutamate dehydrogenase  NAD, EC 1.4.1.2, 1.4.1.3, 1.4.1.4
   L-Glutamate + H2O + NAD+ <=> 2-Oxoglutarate + H+ + NADH + Ammonium  (cytosol)
   Genes: orf02528

5. Glutamate dehydrogenase (NADP), EC 1.4.1.13, 1.4.1.3, 1.4.1.4
   L-Glutamate + H2O + NADP+ <=> 2-Oxoglutarate + H+ + NADPH + Ammonium  (cytosol)
   Genes: orf02528 or (orf00459 and orf00460)

6. Glutamate synthase (NADPH), EC 1.4.1.13
   2-Oxoglutarate + L-Glutamine + H+ + NADPH => 2 L-Glutamate + NADP+  (cytosol)
   Genes: orf01201 or orf01323 or (orf00459 and orf00460)

Genes: orf04247, orf00060, orf02528, orf00459, orf00460, orf01875, orf02334, orf01201, orf01323